47678.0 (lanl/friendlyNets): Vitamin B6 metabolism
Organism: Bacteroides caccae
10 reactions and 7 genes.
The model file names no subsystems; reactions are grouped by the subsystem or pathway that their identifiers have in BiGG, VMH, KEGG or MetaCyc, so a group may be only a fragment of its pathway.

reaction | equation | compartment | EC | gene rule | PMID
rxn04070_c0: pyridoxine 5'-phosphate synthase | 1-deoxy-D-xylulose5-phosphate + 3-Amino-2-oxopropyl phosphate → Phosphate + Pyridoxine phosphate + 2 H2O + H+ | cytosol | 2.6.99.2 | QQT77859.1 | -
rxn00209_c0: Pyridoxine 5-phosphate:oxygen oxidoreductase (deaminating) | O2 + Pyridoxine phosphate → Pyridoxal phosphate + H2O2 | cytosol | 1.4.3.5 | QQT79430.1 | -
rxn03951_c0: NAD-dependent threonine 4-phosphate dehydrogenase | 4-(Phosphonooxy)-threonine + NAD ⇌ 2-Amino-3-oxo-4-phosphonooxybutyrate + NADH + H+ | cytosol | 1.1.1.262 | QQT77503.1 | -
rxn02939_c0: 4-phospho-D-erythronate:NAD+ 2-oxidoreductase | 4-Phosphoerythronate + NAD ⇌ 2-Oxo-3-hydroxy-4-phosphobutanoate + NADH + H+ | cytosol | 1.1.1.290 | QQT78206.1 | -
rxn03445_c0: O-Phospho-4-hydroxy-L-threonine:2-oxoglutarate aminotransferase | 2-Oxoglutarate + 4-(Phosphonooxy)-threonine ⇌ L-Glutamate + 2-Oxo-3-hydroxy-4-phosphobutanoate | cytosol | 2.6.1.52 | QQT76873.1 | -
rxn00124_c0: ATP:pyridoxal 5'-phosphotransferase | Pyridoxal + ATP → ADP + Pyridoxal phosphate + H+ | cytosol | 2.7.1.35 | QQT77444.1 | -
rxn03446_c0: O-Phospho-4-hydroxy-L-threonine phospho-lyase (adding water) | H2O + 4-(Phosphonooxy)-threonine → 4-Hydroxy-L-threonine + Phosphate | cytosol | 4.2.3.1 | QQT77811.1 | -
rxn01396_c0: ATP:pyridoxine 5'-phosphotransferase | Pyridoxol + ATP → ADP + H+ + Pyridoxine phosphate | cytosol | 2.7.1.-, 2.7.1.35 | QQT77444.1 | -
rxn01807_c0: ATP:pyridoxal 5'-phosphotransferase | PM + ATP → ADP + H+ + Pyridoxamine phosphate | cytosol | 2.7.1.35 | QQT77444.1 | -
rxn00208_c0: Pyridoxamine-5'-phosphate:oxygen oxidoreductase (deaminating) | Pyridoxamine phosphate + H2O + O2 → Pyridoxal phosphate + NH3 + H2O2 | cytosol | 1.4.3.5 | QQT79430.1 | -

Genes: QQT77859.1, QQT79430.1, QQT77503.1, QQT78206.1, QQT77444.1, QQT77811.1, QQT76873.1